Reactions with no subsystem in Sinorhizobium fredii HH103
Subsystem of EMBL GEMs Sinorhizobium fredii HH103, a genome-scale metabolic model of Sinorhizobium fredii HH103. It holds 18 reactions and 14 genes.

reaction | equation | compartment | EC | gene rule | PMID
Alcohol dehydrogenase (propanol) | NAD+ + 1-Propanol ⇌ H+ + NADH + Propanal | cytosol | 1.1.1.202 | WP_014328984.1 or WP_014331624.1 | -
NAD(P)H-flavin oxidoreductase | Reduced FMN + NADP+ → FMN + H+ + NADPH | cytosol | 1.5.1.39 | WP_014329321.1 | -
Glutaredoxin reductase | Glutaredoxin (oxidized) + 2 Reduced glutathione → Glutaredoxin (reduced) + Oxidized glutathione | cytosol | 1.8.4.2 | WP_014328483.1 or WP_014329516.1 | -
SCYSSL | 2 Reduced glutathione + S-Sulfo-L-cysteine ⇌ L-Cysteine + Oxidized glutathione + H+ + Sulfite | cytosol | - | - | -
Biomass reaction | 0.000215957 10-Formyltetrahydrofolate + 0.497466 L-Alanine + 0.000215957 S-Adenosyl-L-methionine + 0.286451 L-Arginine + 0.233442 L-Asparagine + 0.233442 L-Aspartate + 52.4155 ATP + 0.00504062 Calcium + 0.00504062 Chloride + 0.000557809 CoA + 9.68419e-05 Co2+ + 0.129292 CTP + 0.000686609 Cu2+ + 0.0886878 L-Cysteine + 0.0253397 DATP + 0.0261638 DCTP + 0.0261638 DGTP + 0.0253397 DTTP + 0.000215957 FAD + 0.00650293 Fe2+ + 0.00756142 Fe3+ + 0.254849 L-Glutamine + 0.254849 L-Glutamate + 0.59329 Glycine + 0.208303 GTP + 47.0666 H2O + 0.0917461 L-Histidine + 0.281354 L-Isoleucine + 0.189029 Potassium + 0.436303 L-Leucine + 0.332324 L-Lysine + 0.148832 L-Methionine + 0.00840103 Magnesium + 0.000215957 5,10-Methylenetetrahydrofolate + 0.000669178 Mn2+ + 9.68419e-05 Menaquinol 8 + 0.00177318 NAD+ + 0.000432883 NADP+ + 0.179414 L-Phenylalanine + 0.214074 L-Proline + 0.000215957 Pyridoxal 5'-phosphate + 0.000215957 Riboflavin + 0.208977 L-Serine + 0.004201 Sulfate + 0.000215957 5,6,7,8-Tetrahydrofolate + 0.000215957 Thiamine diphosphate + 0.245675 L-Threonine + 0.0550478 L-Tryptophan + 0.133541 L-Tyrosine + 0.0968419 Undecaprenyl-diphospho-N-acetylmuramoyl-(N-acetylglucosamine)-L-ala-D-glu-meso-2,6-diaminopimeloyl-D-ala-D-ala + 0.139553 UTP + 0.409798 L-Valine + 0.000330231 Zinc → 52.2462 ADP + 52.2462 H+ + 52.242 Phosphate + 0.749462 Diphosphate | cytosol | - | - | -
3 hydroxyacyl CoA dehydrogenase  acetoacetyl CoA | Acetoacetyl-CoA + H+ + NADH ⇌ NAD+ + S 3 Hydroxybutyryl CoA | cytosol | - | WP_037394722.1 | -
3 hydroxyacyl CoA dehydratase  3 hydroxybutanoyl CoA | S 3 Hydroxybutyryl CoA ⇌ Crotonoyl-CoA + H2O | cytosol | - | - | -
IMP cyclohydrolase | 5-Formamido-1-(5-phospho-D-ribosyl)imidazole-4-carboxamide → H2O + IMP | cytosol | 3.5.4.10 | WP_014330348.1 | -
3-ketoacyl-CoA thiolase | 3-Oxohexanoyl-CoA + CoA → Acetyl-CoA + Butanoyl-CoA | cytosol | 2.3.1.9 | WP_041409428.1 | -
Hydroxymethylglutaryl CoA synthase (ir) | Acetoacetyl-CoA + Acetyl-CoA + H2O → CoA + H+ + Hydroxymethylglutaryl CoA | cytosol | 2.3.3.10 | - | -
3-ketoacyl-CoA thiolase | 3-Oxohexadecanoyl-CoA + CoA → Acetyl-CoA + Tetradecanoyl-CoA (n-C14:0CoA) | cytosol | 2.3.1.9 | - | -
Phosphoglycerate kinase | 3-Phospho-D-glyceroyl phosphate + ADP ⇌ 3-Phospho-D-glycerate + ATP | cytosol | - | WP_014329732.1 | -
Phosphoglycerate mutase | 3-Phospho-D-glycerate ⇌ D-Glycerate 2-phosphate | cytosol | 5.4.2.12 | WP_014327588.1 | -
Succinyldiaminopimelate transaminase | L-Glutamate + N-Succinyl-2-L-amino-6-oxoheptanedioate → 2-Oxoglutarate + N-Succinyl-LL-2,6-diaminoheptanedioate | cytosol | 2.6.1.17 | WP_014327201.1 | -
Xylose isomerase | D-Fructose → D-Glucose | cytosol | 5.3.1.5 | WP_014329858.1 | -
Cystathionine g lyase | H2O + L Cystathionine → 2-Oxobutanoate + L-Cysteine + Ammonium | cytosol | - | WP_014332497.1 | -
Cystathionine b lyase | H2O + L Cystathionine → L-Homocysteine + Ammonium + Pyruvate | cytosol | - | WP_014332497.1 | -
Cystathionine b synthase | L-Homocysteine + L-Serine → H2O + L Cystathionine | cytosol | - | WP_014857550.1 | -

Genes: WP_014328984.1, WP_014331624.1, WP_014332497.1, WP_014857550.1, WP_014329321.1, WP_014328483.1, WP_014329516.1, WP_037394722.1, WP_014330348.1, WP_041409428.1, WP_014329732.1, WP_014327588.1, WP_014327201.1, WP_014329858.1